Cardiolipin Biosynthesis CL(i-12:0/i-16:0/a-13:0/i-22:0)[rac] (SMP0568826)

Organism: Bos taurus
Category: Metabolite Pathway / Metabolic
Propagated by homology from SMP0442312

Summary
Cardiolipin (CL) is an important component of the inner mitochondrial membrane where it constitutes about 20% of the total lipid composition. It is essential for the optimal function of numerous enzymes that are involved in mitochondrial energy metabolism (Wikipedia). Cardiolipin biosynthesis occurs mainly in the mitochondria, but there also exists an alternative synthesis route for CDP-diacylglycerol that takes place in the endoplasmic reticulum. This second route may supplement this pathway. All membrane-localized enzymes are coloured dark green in the image. First, dihydroxyacetone phosphate (or glycerone phosphate) from glycolysis is used by the cytosolic enzyme glycerol-3-phosphate dehydrogenase [NAD(+)] to synthesize sn-glycerol 3-phosphate. Second, the mitochondrial outer membrane enzyme glycerol-3-phosphate acyltransferase esterifies an acyl-group to the sn-1 position of sn-glycerol 3-phosphate to form 1-acyl-sn-glycerol 3-phosphate (lysophosphatidic acid or LPA). Third, the enzyme 1-acyl-sn-glycerol-3-phosphate acyltransferase converts LPA into phosphatidic acid (PA or 1,2-diacyl-sn-glycerol 3-phosphate) by esterifying an acyl-group to the sn-2 position of the glycerol backbone. PA is then transferred to the inner mitochondrial membrane to continue cardiolipin synthesis. Fourth, magnesium-dependent phosphatidate cytidylyltransferase catalyzes the conversion of PA into CDP-diacylglycerol. Fifth, CDP-diacylglycerol--glycerol-3-phosphate 3-phosphatidyltransferase synthesizes phosphatidylglycerophosphate (PGP). Sixth, phosphatidylglycerophosphatase and protein-tyrosine phosphatase dephosphorylates PGP to form phosphatidylglycerol (PG). Last, cardiolipin synthase catalyzes the synthesis of cardiolipin by transferring a phosphatidyl group from a second CDP-diacylglycerol to PG. It requires a divalent metal cation cofactor.

Reactions among these elements
1. Dihydroxyacetone phosphate + NADH => Glycerol 3-phosphate + NAD; catalysed by Glycerol-3-phosphate dehydrogenase [NAD(+)], cytoplasmic (GPD1)
2. Isododecanoyl-CoA + Glycerol 3-phosphate => Coenzyme A + LysoPA(i-12:0/0:0); catalysed by Glycerol-3-phosphate acyltransferase
3. LysoPA(i-12:0/0:0) + Isohexadecanoyl-CoA => PA(i-12:0/i-16:0) + Coenzyme A; catalysed by 1-Acyl-sn-glycerol-3-phosphate acyltransferase epsilon
4. Cytidine triphosphate + PA(i-12:0/i-16:0) => Pyrophosphate + CDP-DG(i-12:0/i-16:0); catalysed by Phosphatidate cytidylyltransferase 2
5. CDP-DG(i-12:0/i-16:0) + Glycerol 3-phosphate => PGP(i-12:0/i-16:0) + Cytidine monophosphate; catalysed by CDP-diacylglycerol--glycerol-3-phosphate 3-phosphatidyltransferase, mitochondrial

Proteins
Glycerol-3-phosphate dehydrogenase [NAD(+)], cytoplasmic (GPD1, Q5EA88); Glycerol-3-phosphate dehydrogenase [NAD(+)], cytoplasmic (GPD1, Q2HJE6); Phosphatidate cytidylyltransferase 2 (CDS2, A0JNC1); CDP-diacylglycerol--glycerol-3-phosphate 3-phosphatidyltransferase, mitochondrial (PGS1, Q2KJ28); Glycerol-3-phosphate acyltransferase; 1-Acyl-sn-glycerol-3-phosphate acyltransferase epsilon; Phosphatidylglycerophosphatase and protein-tyrosine phosphatase 1; Cardiolipin synthase

Genes in the diagram
GPAM, AGPAT4, PTPMT1, CRLS1

Metabolites
CDP-DG(a-13:0/i-22:0); CDP-DG(i-12:0/i-16:0); Coenzyme A; Cytidine monophosphate; Cytidine triphosphate; Dihydroxyacetone phosphate; Glycerol 3-phosphate; Hydrogen Ion; Isododecanoyl-CoA; Isohexadecanoyl-CoA; LysoPA(i-12:0/0:0); NAD; NADH; PA(i-12:0/i-16:0); PG(16:0/16:0); PGP(i-12:0/i-16:0); Phosphate; Pyrophosphate; Water

References
PMID 16305752, PMID 16276094, PMID 19393038